AGORA2 Moraxella catarrhalis O35E: Purine synthesis
Organism: Moraxella catarrhalis O35E
11 reactions and 10 genes.
Reactions are grouped by the subsystem they have in other AGORA2 strains.

1. adenylsuccinate lyase, EC 4.3.2.2
   N6-(1,2-Dicarboxyethyl)-AMP <-> AMP + Fumarate  (cytoplasm)
   Genes: purB [WP_003659300.1] or EA1_RS02730 or purB [WP_003659300.1] or EA1_RS02730

2. adenylosuccinate lyase, EC 4.3.2.2
   (S)-2-[5-Amino-1-(5-phospho-D-ribosyl)imidazole-4-carboxamido]succinate <-> 5-Amino-1-(5-Phospho-D-ribosyl)imidazole-4-carboxamide + Fumarate  (cytoplasm)
   Genes: purB [WP_003659300.1] or EA1_RS02730 or purB [WP_003659300.1] or EA1_RS02730

3. Phosphoribosylaminoimidazolecarboxamide Formyltransferase, EC 2.1.2.3
   10-Formyltetrahydrofolate + 5-Amino-1-(5-Phospho-D-ribosyl)imidazole-4-carboxamide <-> 5-Formamido-1-(5-phospho-D-ribosyl)imidazole-4-carboxamide + 5,6,7,8-Tetrahydrofolate  (cytoplasm)
   Genes: 857571.5.611_12.peg

4. IMP Cyclohydrolase, EC 2.1.2.3, 3.5.4.10
   H2O + IMP <-> 5-Formamido-1-(5-phospho-D-ribosyl)imidazole-4-carboxamide  (cytoplasm)
   Genes: 857571.5.611_12.peg

5. Glutamine Phosphoribosyldiphosphate Amidotransferase, EC 2.4.2.14
   L-glutamine + H2O + 5-Phospho-alpha-D-ribose 1-diphosphate -> L-glutamate + Diphosphate + 5-Phospho-beta-D-ribosylamine  (cytoplasm)
   Genes: 857571.5.918.peg

6. phosphoribosylglycinamide synthetase, EC 6.3.4.13
   ATP + Glycine + 5-Phospho-beta-D-ribosylamine -> ADP + N1-(5-Phospho-D-ribosyl)glycinamide + H+ + phosphate  (cytoplasm)
   Genes: 857571.5.877.peg

7. phosphoribosylglycinamide formyltransferase, irreversible, EC 2.1.2.2
   10-Formyltetrahydrofolate + N1-(5-Phospho-D-ribosyl)glycinamide -> N2-Formyl-N1-(5-phospho-D-ribosyl)glycinamide + H+ + 5,6,7,8-Tetrahydrofolate  (cytoplasm)
   Genes: 857571.5.572_3.peg

8. Phosphoribosylformylglycinamidine Synthase, EC 6.3.5.3
   ATP + N2-Formyl-N1-(5-phospho-D-ribosyl)glycinamide + L-glutamine + H2O -> ADP + 2-(Formamido)-N1-(5-phospho-D-ribosyl)acetamidine + L-glutamate + H+ + phosphate  (cytoplasm)
   Genes: 857571.5.113_5_6.peg or 857571.5.113_5_6.peg

9. phosphoribosylaminoimidazole synthase, EC 6.3.3.1
   ATP + 2-(Formamido)-N1-(5-phospho-D-ribosyl)acetamidine -> ADP + 5-amino-1-(5-phospho-D-ribosyl)imidazole + 2 H+ + phosphate  (cytoplasm)
   Genes: 857571.5.571_8.peg

10. Phosphoribosylaminoimidazole carboxylase, EC 4.1.1.21
   5-amino-1-(5-phospho-D-ribosyl)imidazole + ATP + Bicarbonate -> 5-amino-1-(5-phospho-D-ribosyl)imidazole-4-carboxylate + ADP + H+ + phosphate  (cytoplasm)
   Genes: 857571.5.414_9.peg

11. phosphoribosylaminoimidazolesuccinocarboxamide synthase, EC 6.3.2.6
   5-amino-1-(5-phospho-D-ribosyl)imidazole-4-carboxylate + L-aspartate + ATP -> (S)-2-[5-Amino-1-(5-phospho-D-ribosyl)imidazole-4-carboxamido]succinate + ADP + H+ + phosphate  (cytoplasm)
   Genes: 857571.5.240_10.peg